Cardiolipin Biosynthesis CL(18:2(9Z,12Z)/16:0/18:1(9Z)/20:4(5Z,8Z,11Z,14Z)) (PW300168)

Organism: Mus musculus
Category: Metabolic
Propagated by homology from PW218583

Summary
Cardiolipin (CL) is an important component of the inner mitochondrial membrane where it constitutes about 20% of the total lipid composition. It is essential for the optimal function of numerous enzymes that are involved in mitochondrial energy metabolism (Wikipedia). Cardiolipin biosynthesis occurs mainly in the mitochondria, but there also exists an alternative synthesis route for CDP-diacylglycerol that takes place in the endoplasmic reticulum. This second route may supplement this pathway. All membrane-localized enzymes are coloured dark green in the image. First, dihydroxyacetone phosphate (or glycerone phosphate) from glycolysis is used by the cytosolic enzyme glycerol-3-phosphate dehydrogenase [NAD(+)] to synthesize sn-glycerol 3-phosphate. Second, the mitochondrial outer membrane enzyme glycerol-3-phosphate acyltransferase esterifies an acyl-group to the sn-1 position of sn-glycerol 3-phosphate to form 1-acyl-sn-glycerol 3-phosphate (lysophosphatidic acid or LPA). Third, the enzyme 1-acyl-sn-glycerol-3-phosphate acyltransferase converts LPA into phosphatidic acid (PA or 1,2-diacyl-sn-glycerol 3-phosphate) by esterifying an acyl-group to the sn-2 position of the glycerol backbone. PA is then transferred to the inner mitochondrial membrane to continue cardiolipin synthesis. Fourth, magnesium-dependent phosphatidate cytidylyltransferase catalyzes the conversion of PA into CDP-diacylglycerol. Fifth, CDP-diacylglycerol--glycerol-3-phosphate 3-phosphatidyltransferase synthesizes phosphatidylglycerophosphate (PGP). Sixth, phosphatidylglycerophosphatase and protein-tyrosine phosphatase dephosphorylates PGP to form phosphatidylglycerol (PG). Last, cardiolipin synthase catalyzes the synthesis of cardiolipin by transferring a phosphatidyl group from a second CDP-diacylglycerol to PG. It requires a divalent metal cation cofactor.

Proteins
Glycerol-3-phosphate dehydrogenase [NAD(+)], cytoplasmic (Gpd1, P13707); Glycerol-3-phosphate dehydrogenase [NAD(+)], cytoplasmic (Gpd1, Q5DTS5); 1-Acyl-sn-glycerol-3-phosphate acyltransferase epsilon (Agpat5, Q9D1E8); 1-acyl-sn-glycerol-3-phosphate acyltransferase epsilon (Agpat5, Q8CGN6); Phosphatidate cytidylyltransferase 2 (Cds2, Q99L43); Phosphatidate cytidylyltransferase 2 (Cds2, Q6NSU1); CDP-diacylglycerol--glycerol-3-phosphate 3-phosphatidyltransferase, mitochondrial (Pgs1, Q8BHF7); CDP-diacylglycerol--glycerol-3-phosphate 3-phosphatidyltransferase, mitochondrial (Pgs1, Q8R4R7); Phosphatidylglycerophosphatase and protein-tyrosine phosphatase 1 (Ptpmt1, Q66GT5); Phosphatidylglycerophosphatase and protein-tyrosine phosphatase 1 (Ptpmt1, Q9D622); Glycerol-3-phosphate acyltransferase; Cardiolipin synthase

Genes in the diagram
Gpam, Crls1

Metabolites
CDP-DG(18:1(9Z)/20:4(5Z,8Z,11Z,14Z)); CDP-DG(18:2(9Z,12Z)/16:0); Coenzyme A; Cytidine monophosphate; Cytidine triphosphate; Dihydroxyacetone phosphate; Glycerol 3-phosphate; Hydrogen Ion; Linoleoyl-CoA; LysoPA(18:2(9Z,12Z)/0:0); NAD; NADH; PA(18:2(9Z,12Z)/16:0); PG(16:0/16:0); PGP(18:2(9Z,12Z)/16:0); Phosphate; Pyrophosphate; Water

Reactions among these elements
1. Cytidine triphosphate + PA(18:2(9Z,12Z)/16:0) => Pyrophosphate + CDP-DG(18:2(9Z,12Z)/16:0); catalyst: Phosphatidate cytidylyltransferase 2 (Cds2)
2. Dihydroxyacetone phosphate + NADH => Glycerol 3-phosphate + NAD; catalyst: Glycerol-3-phosphate dehydrogenase [NAD(+)], cytoplasmic (Gpd1)
3. CDP-DG(18:2(9Z,12Z)/16:0) + Glycerol 3-phosphate => PGP(18:2(9Z,12Z)/16:0) + Cytidine monophosphate; catalyst: CDP-diacylglycerol--glycerol-3-phosphate 3-phosphatidyltransferase, mitochondrial (Pgs1)
4. Linoleoyl-CoA + Glycerol 3-phosphate => Coenzyme A + LysoPA(18:2(9Z,12Z)/0:0); catalyst: Glycerol-3-phosphate acyltransferase (Gpam), glycerol-3-phosphate acyltransferase